AGORA 1.03 Eubacterium biforme DSM 3989: Fructose and mannose metabolism
Organism: Eubacterium biforme DSM 3989
3 reactions and 5 genes.

1. D-Fructose 1-Phosphate D-Glyceraldehyde-3-Phosphate-Lyase, EC 4.1.2.13
   D-Fructose 1-phosphate <-> Dihydroxyacetone phosphate + D-Glyceraldehyde  (cytosol)
   Genes: 518637.5.peg.783

2. Phosphomannomutase, EC 5.4.2.8
   D-Mannose 1-phosphate <-> D-Mannose 6-phosphate  (cytosol)
   Genes: 518637.5.peg.2038

3. Mannose-6-Phosphate Isomerase, EC 5.3.1.8
   D-Mannose 6-phosphate <-> D-Fructose 6-phosphate  (cytosol)
   Genes: 518637.5.peg.1495 or 518637.5.peg.1815 or 518637.5.peg.936